# Cardiolipin Biosynthesis CL(18:1(9Z)/18:0/18:4(6Z,9Z,12Z,15Z)/22:5(4Z,7Z,10Z,13Z,16Z)) (SMP0291928)

Organism: Mus musculus
Category: Metabolite Pathway / Metabolic

## Description
Cardiolipin (CL) is an important component of the inner mitochondrial membrane where it constitutes about 20% of the total lipid composition. It is essential for the optimal function of numerous enzymes that are involved in mitochondrial energy metabolism (Wikipedia). Cardiolipin biosynthesis occurs mainly in the mitochondria, but there also exists an alternative synthesis route for CDP-diacylglycerol that takes place in the endoplasmic reticulum. This second route may supplement this pathway. All membrane-localized enzymes are coloured dark green in the image. First, dihydroxyacetone phosphate (or glycerone phosphate) from glycolysis is used by the cytosolic enzyme glycerol-3-phosphate dehydrogenase [NAD(+)] to synthesize sn-glycerol 3-phosphate. Second, the mitochondrial outer membrane enzyme glycerol-3-phosphate acyltransferase esterifies an acyl-group to the sn-1 position of sn-glycerol 3-phosphate to form 1-acyl-sn-glycerol 3-phosphate (lysophosphatidic acid or LPA). Third, the enzyme 1-acyl-sn-glycerol-3-phosphate acyltransferase converts LPA into phosphatidic acid (PA or 1,2-diacyl-sn-glycerol 3-phosphate) by esterifying an acyl-group to the sn-2 position of the glycerol backbone. PA is then transferred to the inner mitochondrial membrane to continue cardiolipin synthesis. Fourth, magnesium-dependent phosphatidate cytidylyltransferase catalyzes the conversion of PA into CDP-diacylglycerol. Fifth, CDP-diacylglycerol--glycerol-3-phosphate 3-phosphatidyltransferase synthesizes phosphatidylglycerophosphate (PGP). Sixth, phosphatidylglycerophosphatase and protein-tyrosine phosphatase dephosphorylates PGP to form phosphatidylglycerol (PG). Last, cardiolipin synthase catalyzes the synthesis of cardiolipin by transferring a phosphatidyl group from a second CDP-diacylglycerol to PG. It requires a divalent metal cation cofactor.

## References
PMID 3027100, PMID 3755721, PMID 3015943, PMID 1721057, PMID 16682971, PMID 16141072